# Cardiolipin Biosynthesis CL(20:2(11Z,14Z)/20:4(5Z,8Z,11Z,14Z)/18:2(9Z,12Z)/20:2(11Z,14Z)) (SMP0250183)

Organism: Homo sapiens
Category: Metabolite Pathway / Metabolic

## Description
Cardiolipin (CL) is an important component of the inner mitochondrial membrane where it constitutes about 20% of the total lipid composition. It is essential for the optimal function of numerous enzymes that are involved in mitochondrial energy metabolism (Wikipedia). Cardiolipin biosynthesis occurs mainly in the mitochondria, but there also exists an alternative synthesis route for CDP-diacylglycerol that takes place in the endoplasmic reticulum. This second route may supplement this pathway. All membrane-localized enzymes are coloured dark green in the image. First, dihydroxyacetone phosphate (or glycerone phosphate) from glycolysis is used by the cytosolic enzyme glycerol-3-phosphate dehydrogenase [NAD(+)] to synthesize sn-glycerol 3-phosphate. Second, the mitochondrial outer membrane enzyme glycerol-3-phosphate acyltransferase esterifies an acyl-group to the sn-1 position of sn-glycerol 3-phosphate to form 1-acyl-sn-glycerol 3-phosphate (lysophosphatidic acid or LPA). Third, the enzyme 1-acyl-sn-glycerol-3-phosphate acyltransferase converts LPA into phosphatidic acid (PA or 1,2-diacyl-sn-glycerol 3-phosphate) by esterifying an acyl-group to the sn-2 position of the glycerol backbone. PA is then transferred to the inner mitochondrial membrane to continue cardiolipin synthesis. Fourth, magnesium-dependent phosphatidate cytidylyltransferase catalyzes the conversion of PA into CDP-diacylglycerol. Fifth, CDP-diacylglycerol--glycerol-3-phosphate 3-phosphatidyltransferase synthesizes phosphatidylglycerophosphate (PGP). Sixth, phosphatidylglycerophosphatase and protein-tyrosine phosphatase dephosphorylates PGP to form phosphatidylglycerol (PG). Last, cardiolipin synthase catalyzes the synthesis of cardiolipin by transferring a phosphatidyl group from a second CDP-diacylglycerol to PG. It requires a divalent metal cation cofactor.

## Reactions among these elements
1. Dihydroxyacetone phosphate + NADH => Glycerol 3-phosphate + NAD; catalysed by Glycerol-3-phosphate dehydrogenase [NAD(+)], cytoplasmic (GPD1)
2. Eicosadienoyl-CoA + Glycerol 3-phosphate => Coenzyme A + LysoPA(20:2(11Z,14Z)/0:0); catalysed by Glycerol-3-phosphate acyltransferase (GPAM)
3. LysoPA(20:2(11Z,14Z)/0:0) + Arachidonyl-CoA => Coenzyme A + PA(20:2(11Z,14Z)/20:4(5Z,8Z,11Z,14Z)); catalysed by 1-Acyl-sn-glycerol-3-phosphate acyltransferase epsilon

## Proteins
Glycerol-3-phosphate dehydrogenase [NAD(+)], cytoplasmic (GPD1, P21695); 1-Acyl-sn-glycerol-3-phosphate acyltransferase epsilon (AGPAT5, Q9NUQ2); Phosphatidate cytidylyltransferase 2 (CDS2, O95674); CDP-diacylglycerol--glycerol-3-phosphate 3-phosphatidyltransferase, mitochondrial (PGS1, Q32NB8); Phosphatidylglycerophosphatase and protein-tyrosine phosphatase 1 (PTPMT1, Q8WUK0); Cardiolipin synthase (CRLS1, Q9UJA2); Glycerol-3-phosphate acyltransferase

## Genes in the diagram
GPAM

## Metabolites
Arachidonyl-CoA; Coenzyme A; Cytidine monophosphate; Cytidine triphosphate; Dihydroxyacetone phosphate; Eicosadienoyl-CoA; Glycerol 3-phosphate; Hydrogen Ion; LysoPA(20:2(11Z,14Z)/0:0); NAD; NADH; PA(20:2(11Z,14Z)/20:4(5Z,8Z,11Z,14Z)); PG(16:0/16:0); Phosphate; Pyrophosphate; Water

## References
PMID 16678169, PMID 21173190, PMID 22409430, PMID 16460752, PMID 24549054, PMID 7772607, PMID 14702039, PMID 17974005